Pathway: Teichoic acid biosynthesis - Rhizobium sp. C104
KEGG pathway rhic00552
Organism: Rhizobium sp. C104 (Prokaryotes > Bacteria > Alphaproteobacteria > Rhizobium)
The steps and any description are KEGG's general ones. This genome's genes are matched to them by orthology.
Only part of this genome's gene assignments is listed here.
Class: Metabolism > Glycan biosynthesis and metabolism

Reactions
  UDP-N-acetyl-alpha-D-glucosamine => UDP-2-acetamido-4-dehydro-2,6-dideoxyglucose. UDP-N-acetyl-alpha-D-glucosamine <=> UDP-2-acetamido-4-dehydro-2,6-dideoxyglucose + H2O (R10266, EC 4.2.1.135). Catalysed by UDP-N-acetylglucosamine 4,6-dehydratase: MF410_24400.
